Glycolate, glyoxylate interconversions in Anaeromyxobacter dehalogenans
Subsystem of Anaeromyxobacter dehalogenans 2CP-C SEED model (ModelSEED/ProjectNotebooks), a genome-scale metabolic model of Anaeromyxobacter dehalogenans. It holds 4 reactions and 3 genes.

1. D-Glycerate:NADP+ 2-oxidoreductase, EC 1.1.1.26
   NAD + Glycerate <=> NADH + H+ + Hydroxypyruvate  (cytosol)
   Genes: peg.1852

2. D-Glycerate:NADP+ 2-oxidoreductase, EC 1.1.1.79
   NADP + Glycerate <=> NADPH + H+ + Hydroxypyruvate  (cytosol)
   Genes: peg.1852

3. 2-Phosphoglycolate phosphohydrolase, EC 3.1.3.18
   H2O + 2-Phosphoglycolate => Phosphate + H+ + Glycolate  (cytosol)
   Genes: peg.1114 or peg.1214

4. Glycolate:NAD+ oxidoreductase, EC 1.1.1.26
   NAD + Glycolate <=> NADH + Glyoxalate + H+  (cytosol)
   Genes: peg.1852